A KEGG organism pathway
Organism: Xylella fastidiosa subsp. sandyi Ann-1 (Prokaryotes > Bacteria > other Gammaproteobacteria > Xylella)
Genes are placed on KEGG's reference pathway by orthology. The organism may not use every step.

Genes:
D934_03125: ssDNA exonuclease RecJ [K07462; EC 3.1.-.-]
D934_04630: single-stranded DNA-binding protein [K03111]
D934_06455: single-stranded DNA-binding protein [K03111]
D934_07655: single-stranded DNA-binding protein [K03111]
D934_08355: single-stranded DNA-binding protein [K03111]
D934_08875: single-stranded DNA-binding protein [K03111]
D934_12265: single-stranded DNA-binding protein [K03111]
D934_00925: recombinase RecF [K03629]
D934_06000: DNA repair protein RecO [K03584]
recR (D934_07365): recombinase RecR [K06187]
recA (D934_01435): recombinase RecA [K03553]
D934_03090: DNA polymerase I [K02335; EC 2.7.7.7]
ruvA (D934_09480): Holliday junction DNA helicase RuvA [K03550]
ruvB (D934_09470): Holliday junction DNA helicase RuvB [K03551; EC 5.6.2.4]
ruvC (D934_09485): Holliday junction resolvase [K01159; EC 3.1.21.10]
D934_08740: ATP-dependent DNA helicase RecG [K03655; EC 5.6.2.4]
D934_08080: exodeoxyribonuclease V subunit beta [K03582; EC 3.1.11.5]
D934_08075: exodeoxyribonuclease V subunit gamma [K03583; EC 3.1.11.5]
D934_08090: exodeoxyribonuclease V subunit alpha [K03581; EC 3.1.11.5]
D934_01830: DNA polymerase III subunit alpha [K02337; EC 2.7.7.7]
D934_00920: DNA polymerase III subunit beta [K02338; EC 2.7.7.7]
D934_07355: DNA polymerase III subunit gamma/tau [K02343; EC 2.7.7.7]
D934_12630: DNA polymerase III subunit delta [K02340; EC 2.7.7.7]
D934_11580: DNA polymerase III subunit delta' [K02341; EC 2.7.7.7]
D934_12565: DNA polymerase III subunit epsilon [K02342; EC 2.7.7.7]
D934_01495: DNA polymerase III subunit chi [K02339; EC 2.7.7.7]
D934_00435: primosome assembly protein PriA [K04066; EC 5.6.2.4]

This pathway is Homologous recombination - Xylella fastidiosa subsp. sandyi Ann-1.
KEGG pathway xfs03440
Class: Genetic Information Processing > Replication and repair

Homologous recombination (HR) is essential for the accurate repair of DNA double-strand breaks (DSBs), potentially lethal lesions. HR takes place in the late S-G2 phase of the cell cycle and involves the generation of a single-stranded region of DNA, followed by strand invasion, formation of a Holliday junction, DNA synthesis using the intact strand as a template, branch migration and resolution. It is investigated that RecA/Rad51 family proteins play a central role. The breast cancer susceptibility protein Brca2 and the RecQ helicase BLM (Bloom syndrome mutated) are tumor suppressors that maintain genome integrity, at least in part, through HR.
